Pseudomonas_aeruginosa_W45909_SEED_model (liaochen1988/Source_code_for_Pseudomonas_Metabolomics_Paper): Reactions with no subsystem (part 2 of 3)
Organism: Pseudomonas aeruginosa
426 reactions and 318 genes.

137. fumarate reductase, EC 1.3.99.1
   Fumarate + Menaquinol 8 <-> Succinate + Menaquinone 8  (cytosol_0)
   Genes: fig|287.6636.peg.3784 or (fig|287.6636.peg.3786 and unknown genes and fig|287.6636.peg.3785) or (fig|287.6636.peg.3783 and fig|287.6636.peg.3784)

138. fumarate reductase, EC 1.3.99.1
   Fumarate + 2-Demethylmenaquinol 8 <-> Succinate + 2-Demethylmenaquinone 8  (cytosol_0)
   Genes: fig|287.6636.peg.3784 or (unknown gene and fig|287.6636.peg.3786 and unknown genes and fig|287.6636.peg.3785 and unknown gene) or (fig|287.6636.peg.3784 and fig|287.6636.peg.3783)

139. quinone reductase, EC 1.6.5.2, 1.6.5.3
   NADH + H+ + 2-Demethylmenaquinone 8 -> NAD + 2-Demethylmenaquinol 8  (cytosol_0)
   Genes: fig|287.6636.peg.5299 or fig|287.6636.peg.2450

140. Glycolate oxidase
   Glycolate + 2-Demethylmenaquinone 8 -> Glyoxalate + 2-Demethylmenaquinol 8  (cytosol_0)
   Genes: fig|287.6636.peg.6218 and fig|287.6636.peg.6219 and fig|287.6636.peg.6217

141. aldehyde dehydrogenase (glyoxylate, NAD)
   H2O + NAD + Glyoxalate <-> NADH + 2 H+ + Oxalate  (cytosol_0)
   Genes: fig|287.6636.peg.232 or fig|287.6636.peg.786 or fig|287.6636.peg.961 or fig|287.6636.peg.387 or fig|287.6636.peg.3206 or fig|287.6636.peg.3348 or fig|287.6636.peg.6174

142. Glycolate oxidase
   Glycolate + Ubiquinone-8 <-> Glyoxalate + Ubiquinol-8  (cytosol_0)
   Genes: fig|287.6636.peg.6218 and fig|287.6636.peg.6217 and fig|287.6636.peg.6219

143. S-adenosylmethione:2-demethylmenaquinone methyltransferase
   2-Demethylmenaquinone 8 + S-Adenosyl-L-methionine -> Menaquinone 8 + H+ + S-Adenosyl-homocysteine  (cytosol_0)
   Genes: unknown gene

144. S-Adenosyl-L-methionine:calmodulin-L-lysine N6-methyltransferase, EC 2.1.1.60
   S-Adenosyl-L-methionine + Calmodulin L-lysine <-> S-Adenosyl-homocysteine + H+ + Calmodulin N6-methyl-L-lysine  (cytosol_0)
   Genes: fig|287.6636.peg.1928

145. S adenosyl L methionine E prop 1 ene 1 2 3 tricarboxylate 2 O methyltransferase, EC 2.1.1.144
   S-Adenosyl-L-methionine + trans-Aconitate <-> S-Adenosyl-homocysteine + (E)-3-(Methoxycarbonyl)pent-2-enedioate  (cytosol_0)
   Genes: fig|287.6636.peg.2705

146. NADH dehydrogenase (menaquinone-8 & 0 protons), EC 1.6.5.3
   NADH + H+ + Menaquinone 8 -> NAD + Menaquinol 8  (cytosol_0)
   Genes: fig|287.6636.peg.2450 or fig|287.6636.peg.5299

147. Malate dehydrogenase (menaquinone 8 as acceptor), EC 1.1.99.16
   L-Malate + Menaquinone 8 -> Oxaloacetate + Menaquinol 8  (cytosol_0)
   Genes: fig|287.6636.peg.5412 or fig|287.6636.peg.1632

148. L-Lactate dehydrogenase (menaquinone), EC 1.1.2.3
   L-Lactate + Menaquinone 8 -> Pyruvate + Menaquinol 8  (cytosol_0)
   Genes: fig|287.6636.peg.2894 or fig|287.6636.peg.5549

149. 2-Acetolactate pyruvate-lyase (carboxylating), EC 2.2.1.6
   TPP + ALCTT <-> Pyruvate + 2-Hydroxyethyl-ThPP  (cytosol_0)
   Genes: fig|287.6636.peg.5470 and fig|287.6636.peg.5469

150. (S)-2-Aceto-2-hydroxybutanoate pyruvate-lyase (carboxylating), EC 2.2.1.6
   2-Oxobutyrate + 2-Hydroxyethyl-ThPP <-> TPP + 2-Aceto-2-hydroxybutanoate  (cytosol_0)
   Genes: fig|287.6636.peg.5470 and fig|287.6636.peg.5469

151. Glycolate oxidase
   Glycolate + Menaquinone 8 -> Glyoxalate + Menaquinol 8  (cytosol_0)
   Genes: fig|287.6636.peg.6219 and fig|287.6636.peg.6217 and fig|287.6636.peg.6218

152. Lysophospholipase L2 (2-acylglycerophosphotidate, n-C16:0), EC 3.1.1.5
   H2O + 2-hexadecanoyl-sn-glycerol 3-phosphate <-> 2 H+ + Glycerol-3-phosphate + Palmitate  (cytosol_0)
   Genes: fig|287.6636.peg.1791 or fig|287.6636.peg.327

153. glycerol-3-phosphate acyltransferase (C14:0), EC 2.3.1.15
   Glycerol-3-phosphate + Myristoyl-ACP -> ACP + 1-tetradecanoyl-sn-glycerol 3-phosphate  (cytosol_0)
   Genes: fig|287.6636.peg.1366

154. myristoyl-1-acylglycerol-3-phosphate O-acyltransferase, EC 2.3.1.51
   H+ + Myristoyl-CoA + 1-tetradecanoyl-sn-glycerol 3-phosphate -> CoA + 1,2-ditetradecanoyl-sn-glycerol 3-phosphate  (cytosol_0)
   Genes: fig|287.6636.peg.379

155. CDP-diacylglycerol synthetase (n-C14:0), EC 2.7.7.41
   CTP + 1,2-ditetradecanoyl-sn-glycerol 3-phosphate <-> PPi + H+ + CDP-1,2-ditetradecanoylglycerol  (cytosol_0)
   Genes: fig|287.6636.peg.1388 or fig|287.6636.peg.2738

156. Phosphatidylserine syntase (n-C14:0), EC 2.7.8.8
   L-Serine + CDP-1,2-ditetradecanoylglycerol -> CMP + 2 H+ + phosphatidylserine ditetradecanoyl  (cytosol_0)
   Genes: fig|287.6636.peg.5467

157. Phosphatidylserine decarboxylase (n-C14:0), EC 4.1.1.65
   2 H+ + phosphatidylserine ditetradecanoyl <-> CO2 + phosphatidylethanolamine ditetradecanoyl  (cytosol_0)
   Genes: fig|287.6636.peg.5743

158. Phosphatidylglycerol synthase (n-C14:0), EC 2.7.8.5
   Glycerol-3-phosphate + CDP-1,2-ditetradecanoylglycerol <-> CMP + Phosphatidylglycerophosphate ditetradecanoyl  (cytosol_0)
   Genes: fig|287.6636.peg.2562

159. phosphatidylglycerol phosphate phosphatase (n-C14:0), EC 3.1.3.27
   H2O + Phosphatidylglycerophosphate ditetradecanoyl -> Phosphate + H+ + Phosphatidylglycerol ditetradecanoyl  (cytosol_0)
   Genes: fig|287.6636.peg.932

160. diacylglycerol kinase (n-C14:0), EC 2.7.1.107
   ATP + 1,2-Diacyl-sn-glycerol ditetradecanoyl <-> ADP + 1,2-ditetradecanoyl-sn-glycerol 3-phosphate  (cytosol_0)
   Genes: fig|287.6636.peg.1495

161. Lysophospholipase L1 (2-acylglycerophosphotidate, n-C14:0) (periplasm), EC 3.1.1.5
   H2O + 1-tetradecanoyl-sn-glycerol 3-phosphate <-> H+ + Glycerol-3-phosphate + Myristic acid  (cytosol_0)
   Genes: fig|287.6636.peg.327 or fig|287.6636.peg.1791

162. glycerol-3-phosphate acyltransferase (C18:1), EC 2.3.1.15
   2 H+ + Glycerol-3-phosphate + Octadecenoyl-ACP -> ACP + 1-octadec-11-enoyl-sn-glycerol 3-phosphate  (cytosol_0)
   Genes: fig|287.6636.peg.1366

163. 1-octadec-7-enoyl-sn-glycerol 3-phosphate O-acyltransferase (n-C18:1), EC 2.3.1.51
   H+ + Octadecenoyl-ACP + 1-octadec-11-enoyl-sn-glycerol 3-phosphate -> ACP + 1,2-dioctadec-11-enoyl-sn-glycerol 3-phosphate  (cytosol_0)
   Genes: fig|287.6636.peg.379

164. diacylglycerol kinase (n-C18:1), EC 2.7.1.107
   ATP + 1,2-Diacyl-sn-glycerol dioctadec-11-enoyl <-> ADP + 1,2-dioctadec-11-enoyl-sn-glycerol 3-phosphate  (cytosol_0)
   Genes: fig|287.6636.peg.1495

165. CDP-diacylglycerol synthetase (n-C18:1), EC 2.7.7.41
   CTP + 1,2-dioctadec-11-enoyl-sn-glycerol 3-phosphate <-> PPi + H+ + CDP-1,2-dioctadec-11-enoylglycerol  (cytosol_0)
   Genes: fig|287.6636.peg.1388 or fig|287.6636.peg.2738

166. Phosphatidylserine syntase (n-C18:1), EC 2.7.8.8
   L-Serine + CDP-1,2-dioctadec-11-enoylglycerol -> CMP + 2 H+ + phosphatidylserine dioctadec-11-enoyl  (cytosol_0)
   Genes: fig|287.6636.peg.5467

167. Phosphatidylserine decarboxylase (n-C18:1), EC 4.1.1.65
   2 H+ + phosphatidylserine dioctadec-11-enoyl <-> CO2 + phosphatidylethanolamine dioctadec-11-enoyl  (cytosol_0)
   Genes: fig|287.6636.peg.5743

168. Phosphatidylglycerol synthase (n-C14:1), EC 2.7.8.5
   Glycerol-3-phosphate + CDP-1,2-ditetradec-7-enoylglycerol <-> CMP + Phosphatidylglycerophosphate ditetradec-7-enoyl  (cytosol_0)
   Genes: fig|287.6636.peg.2562

169. phosphatidylglycerol phosphate phosphatase (n-C14:1), EC 3.1.3.27
   H2O + Phosphatidylglycerophosphate ditetradec-7-enoyl -> Phosphate + H+ + Phosphatidylglycerol ditetradec-7-enoyl  (cytosol_0)
   Genes: fig|287.6636.peg.932

170. Lysophospholipase L2 (2-acylglycerophosphotidate, n-C14:0), EC 3.1.1.5
   H2O + 2-tetradecanoyl-sn-glycerol 3-phosphate <-> 2 H+ + Glycerol-3-phosphate + Myristic acid  (cytosol_0)
   Genes: fig|287.6636.peg.327 or fig|287.6636.peg.1791

171. glycerol-3-phosphate acyltransferase (C14:1), EC 2.3.1.15
   2 H+ + Glycerol-3-phosphate + Tetradecenoyl-ACP -> ACP + 1-tetradec-7-enoyl-sn-glycerol 3-phosphate  (cytosol_0)
   Genes: fig|287.6636.peg.1366

172. Lysophospholipase L1 (2-acylglycerophosphotidate, n-C14:1) (periplasm), EC 3.1.1.5
   H2O + 1-tetradec-7-enoyl-sn-glycerol 3-phosphate -> 2 H+ + Glycerol-3-phosphate + tetradecenoate  (cytosol_0)
   Genes: fig|287.6636.peg.327 or fig|287.6636.peg.1791

173. glycerol 3 phosphate acyl coa acyltransferase 16 0, EC 2.3.1.15
   H+ + Glycerol-3-phosphate + Palmitoyl-CoA -> CoA + 1-hexadecanoyl-sn-glycerol 3-phosphate  (cytosol_0)
   Genes: fig|287.6636.peg.1366

174. 1-hexadecanoyl-sn-glycerol 3-phosphate O-acyltransferase (n-C16:0), EC 2.3.1.51
   H+ + Palmitoyl-ACP + 1-hexadecanoyl-sn-glycerol 3-phosphate -> ACP + 1,2-dihexadecanoyl-sn-glycerol 3-phosphate  (cytosol_0)
   Genes: fig|287.6636.peg.379

175. diacylglycerol kinase (n-C16:0), EC 2.7.1.107
   ATP + 1,2-Diacyl-sn-glycerol dihexadecanoyl <-> ADP + 1,2-dihexadecanoyl-sn-glycerol 3-phosphate  (cytosol_0)
   Genes: fig|287.6636.peg.1495

176. CDP-diacylglycerol synthetase (n-C16:0), EC 2.7.7.41
   CTP + 1,2-dihexadecanoyl-sn-glycerol 3-phosphate <-> PPi + H+ + CDP-1,2-dihexadecanoylglycerol  (cytosol_0)
   Genes: fig|287.6636.peg.1388 or fig|287.6636.peg.2738

177. Phosphatidylserine syntase (n-C16:0), EC 2.7.8.8
   L-Serine + CDP-1,2-dihexadecanoylglycerol -> CMP + 2 H+ + phosphatidylserine dihexadecanoyl  (cytosol_0)
   Genes: fig|287.6636.peg.5467

178. Phosphatidylserine decarboxylase (n-C16:0), EC 4.1.1.65
   2 H+ + phosphatidylserine dihexadecanoyl <-> CO2 + phosphatidylethanolamine dihexadecanoyl  (cytosol_0)
   Genes: fig|287.6636.peg.5743

179. palmitoyl-1-acylglycerol-3-phosphate O-acyltransferase, EC 2.3.1.51
   Palmitoyl-CoA + 1-hexadecanoyl-sn-glycerol 3-phosphate -> CoA + 1,2-dihexadecanoyl-sn-glycerol 3-phosphate  (cytosol_0)
   Genes: fig|287.6636.peg.379

180. glycerol-3-phosphate acyltransferase (C16:1), EC 2.3.1.15
   2 H+ + Glycerol-3-phosphate + Hexadecenoyl-ACP -> ACP + 1-hexadec-9-enoyl-sn-glycerol 3-phosphate  (cytosol_0)
   Genes: fig|287.6636.peg.1366

181. 1-hexadec-7-enoyl-sn-glycerol 3-phosphate O-acyltransferase (n-C16:1), EC 2.3.1.51
   H+ + Hexadecenoyl-ACP + 1-hexadec-9-enoyl-sn-glycerol 3-phosphate -> ACP + 1,2-dihexadec-9-enoyl-sn-glycerol 3-phosphate  (cytosol_0)
   Genes: fig|287.6636.peg.379

182. CDP-diacylglycerol synthetase (n-C16:1), EC 2.7.7.41
   CTP + 1,2-dihexadec-9-enoyl-sn-glycerol 3-phosphate <-> PPi + H+ + CDP-1,2-dihexadec-9-enoylglycerol  (cytosol_0)
   Genes: fig|287.6636.peg.2738 or fig|287.6636.peg.1388

183. Phosphatidylserine syntase (n-C16:1), EC 2.7.8.8
   L-Serine + CDP-1,2-dihexadec-9-enoylglycerol -> CMP + 2 H+ + phosphatidylserine dihexadec-9-enoyl  (cytosol_0)
   Genes: fig|287.6636.peg.5467

184. Phosphatidylserine decarboxylase (n-C16:1), EC 4.1.1.65
   2 H+ + phosphatidylserine dihexadec-9-enoyl <-> CO2 + phosphatidylethanolamine dihexadec-9enoyl  (cytosol_0)
   Genes: fig|287.6636.peg.5743

185. Phosphatidylglycerol synthase (n-C16:1), EC 2.7.8.5
   Glycerol-3-phosphate + CDP-1,2-dihexadec-9-enoylglycerol <-> CMP + Phosphatidylglycerophosphate dihexadec-9-enoyl  (cytosol_0)
   Genes: fig|287.6636.peg.2562

186. phosphatidylglycerol phosphate phosphatase (n-C16:1), EC 3.1.3.27
   H2O + Phosphatidylglycerophosphate dihexadec-9-enoyl -> Phosphate + H+ + Phosphatidylglycerol dihexadec-9-enoyl  (cytosol_0)
   Genes: fig|287.6636.peg.932

187. diacylglycerol kinase (n-C16:1), EC 2.7.1.107
   ATP + 1,2-Diacyl-sn-glycerol dihexadec-9-enoyl <-> ADP + 1,2-dihexadec-9-enoyl-sn-glycerol 3-phosphate  (cytosol_0)
   Genes: fig|287.6636.peg.1495

188. Lysophospholipase L1 (2-acylglycerophosphotidate, n-C16:1) (periplasm), EC 3.1.1.5
   H2O + 1-hexadec-9-enoyl-sn-glycerol 3-phosphate <-> 2 H+ + Glycerol-3-phosphate + hexadecenoate  (cytosol_0)
   Genes: fig|287.6636.peg.1791 or fig|287.6636.peg.327

189. glycerol-3-phosphate acyltransferase (C16:0), EC 2.3.1.15
   2 H+ + Glycerol-3-phosphate + Palmitoyl-ACP -> ACP + 1-hexadecanoyl-sn-glycerol 3-phosphate  (cytosol_0)
   Genes: fig|287.6636.peg.1366

190. Lysophospholipase L1 (2-acylglycerophosphoethanolamine, n-C16:1) (periplasm), EC 3.1.1.5
   H2O + 1-Acyl-sn-glycero-3-phosphoethanolamine hexadec-9-enoyl <-> H+ + Glycerophosphoethanolamine + hexadecenoate  (cytosol_0)
   Genes: fig|287.6636.peg.1791 or fig|287.6636.peg.327

191. Lysophospholipase L2 (2-acylglycerophosphoethanolamine, n-C12:0), EC 3.1.1.5
   H2O + 2-Acyl-sn-glycero-3-phosphoethanolamine dodecanoyl <-> H+ + Glycerophosphoethanolamine + ddca  (cytosol_0)
   Genes: fig|287.6636.peg.1791 or fig|287.6636.peg.327

192. Lysophospholipase L1 (2-acylglycerophosphoethanolamine, n-C18:1) (periplasm), EC 3.1.1.5
   H2O + L-2-Lysophosphatidylethanolamine <-> H+ + Glycerophosphoethanolamine + octadecenoate  (cytosol_0)
   Genes: fig|287.6636.peg.1791 or fig|287.6636.peg.327

193. Lysophospholipase L2 (2-acylglycerophosphoethanolamine, n-C16:0), EC 3.1.1.5
   H2O + 2-Acyl-sn-glycero-3-phosphoethanolamine (n-C16:0) <-> H+ + Palmitate + Glycerophosphoethanolamine  (cytosol_0)
   Genes: fig|287.6636.peg.1791 or fig|287.6636.peg.327

194. Lysophospholipase L1 (2-acylglycerophosphoglycerol, n-C16:0) (periplasm), EC 3.1.1.5
   H2O + 1-Acyl-sn-glycero-3-phosphoglycerol hexadecanoyl <-> H+ + Palmitate + Glycerophosphoglycerol  (cytosol_0)
   Genes: fig|287.6636.peg.327 or fig|287.6636.peg.1791

195. Lysophospholipase L2 (2-acylglycerophosphoglycerol, n-C16:0), EC 3.1.1.5
   H2O + 2-Acyl-sn-glycero-3-phosphoglycerol hexadecanoyl <-> H+ + Palmitate + Glycerophosphoglycerol  (cytosol_0)
   Genes: fig|287.6636.peg.1791 or fig|287.6636.peg.327

196. Lysophospholipase L1 (2-acylglycerophosphoethanolamine, n-C16:0) (periplasm), EC 3.1.1.5
   H2O + 1-Acyl-sn-glycero-3-phosphoethanolamine hexadecanoyl <-> H+ + Palmitate + Glycerophosphoethanolamine  (cytosol_0)
   Genes: fig|287.6636.peg.1791 or fig|287.6636.peg.327

197. Lysophospholipase L2 (2-acylglycerophosphoethanolamine, n-C18:1), EC 3.1.1.5
   H2O + 2-Acyl-sn-glycero-3-phosphoethanolamine octadec-11-enoyl <-> H+ + Glycerophosphoethanolamine + octadecenoate  (cytosol_0)
   Genes: fig|287.6636.peg.327 or fig|287.6636.peg.1791

198. Lysophospholipase L2 (2-acylglycerophosphoethanolamine, n-C14:0), EC 3.1.1.5
   H2O + 2-Acyl-sn-glycero-3-phosphoethanolamine tetradecanoyl <-> H+ + Glycerophosphoethanolamine + Myristic acid  (cytosol_0)
   Genes: fig|287.6636.peg.327 or fig|287.6636.peg.1791

199. Lysophospholipase L2 (2-acylglycerophosphoethanolamine, n-C18:0), EC 3.1.1.5
   H2O + 2-Acyl-sn-glycero-3-phosphoethanolamine (n-C18:0) <-> H+ + Glycerophosphoethanolamine + ocdca  (cytosol_0)
   Genes: fig|287.6636.peg.1791 or fig|287.6636.peg.327

200. Lysophospholipase L1 (2-acylglycerophosphoethanolamine, n-C14:0) (periplasm), EC 3.1.1.5
   H2O + 1-Acyl-sn-glycero-3-phosphoethanolamine tetradecanoyl <-> H+ + Glycerophosphoethanolamine + Myristic acid  (cytosol_0)
   Genes: fig|287.6636.peg.327 or fig|287.6636.peg.1791

201. Lysophospholipase L1 (2-acylglycerophosphoethanolamine, n-C12:0) (periplasm), EC 3.1.1.5
   H2O + 1-Acyl-sn-glycero-3-phosphoethanolamine dodecanoyl <-> H+ + Glycerophosphoethanolamine + ddca  (cytosol_0)
   Genes: fig|287.6636.peg.327 or fig|287.6636.peg.1791

202. Lysophospholipase L1 (2-acylglycerophosphoethanolamine, n-C14:1) (periplasm), EC 3.1.1.5
   H2O + 1-Acyl-sn-glycero-3-phosphoethanolamine tetradec-7-enoyl <-> H+ + Glycerophosphoethanolamine + tetradecenoate  (cytosol_0)
   Genes: fig|287.6636.peg.1791 or fig|287.6636.peg.327

203. Lysophospholipase L2 (2-acylglycerophosphoethanolamine, n-C16:1), EC 3.1.1.5
   H2O + 2-Acyl-sn-glycero-3-phosphoethanolamine hexadec-9-enoyl <-> H+ + Glycerophosphoethanolamine + hexadecenoate  (cytosol_0)
   Genes: fig|287.6636.peg.327 or fig|287.6636.peg.1791

204. Lysophospholipase L1 (2-acylglycerophosphoglycerol, n-C16:1) (periplasm), EC 3.1.1.5
   H2O + 1-Acyl-sn-glycero-3-phosphoglycerol hexadec-9-enoyl <-> H+ + Glycerophosphoglycerol + hexadecenoate  (cytosol_0)
   Genes: fig|287.6636.peg.1791 or fig|287.6636.peg.327

205. Glycerophosphodiester phosphodiesterase (Glycerophosphoglycerol), EC 3.1.4.46
   H2O + Glycerophosphoglycerol -> H+ + Glycerol-3-phosphate + Glycerol  (cytosol_0)
   Genes: fig|287.6636.peg.2109 or fig|287.6636.peg.5571

206. Lysophospholipase L2 (2-acylglycerophosphoglycerol, n-C12:0), EC 3.1.1.5
   H2O + 2-Acyl-sn-glycero-3-phosphoglycerol dodecanoyl <-> H+ + ddca + Glycerophosphoglycerol  (cytosol_0)
   Genes: fig|287.6636.peg.1791 or fig|287.6636.peg.327

207. Lysophospholipase L1 (2-acylglycerophosphoglycerol, n-C12:0) (periplasm), EC 3.1.1.5
   H2O + 1-Acyl-sn-glycero-3-phosphoglycerol dodecanoyl <-> H+ + ddca + Glycerophosphoglycerol  (cytosol_0)
   Genes: fig|287.6636.peg.327 or fig|287.6636.peg.1791

208. Lysophospholipase L1 (2-acylglycerophosphoglycerol, n-C18:0) (periplasm), EC 3.1.1.5
   H2O + 1-Acyl-sn-glycero-3-phosphoglycerol octadecanoyl <-> H+ + ocdca + Glycerophosphoglycerol  (cytosol_0)
   Genes: fig|287.6636.peg.1791 or fig|287.6636.peg.327

209. Lysophospholipase L2 (2-acylglycerophosphoglycerol, n-C18:0), EC 3.1.1.5
   H2O + 2-Acyl-sn-glycero-3-phosphoglycerol octadecanoyl <-> H+ + ocdca + Glycerophosphoglycerol  (cytosol_0)
   Genes: fig|287.6636.peg.1791 or fig|287.6636.peg.327

210. Lysophospholipase L1 (2-acylglycerophosphoglycerol, n-C14:1) (periplasm), EC 3.1.1.5
   H2O + 1-Acyl-sn-glycero-3-phosphoglycerol tetradec-7-enoyl <-> H+ + Glycerophosphoglycerol + tetradecenoate  (cytosol_0)
   Genes: fig|287.6636.peg.1791 or fig|287.6636.peg.327

211. Lysophospholipase L2 (2-acylglycerophosphoglycerol, n-C14:0), EC 3.1.1.5
   H2O + 2-Acyl-sn-glycero-3-phosphoglycerol tetradecanoyl <-> H+ + Glycerophosphoglycerol + Myristic acid  (cytosol_0)
   Genes: fig|287.6636.peg.327 or fig|287.6636.peg.1791

212. Lysophospholipase L2 (2-acylglycerophosphoglycerol, n-C18:1), EC 3.1.1.5
   H2O + 2-Acyl-sn-glycero-3-phosphoglycerol octadec-11-enoyl <-> H+ + Glycerophosphoglycerol + octadecenoate  (cytosol_0)
   Genes: fig|287.6636.peg.327 or fig|287.6636.peg.1791

213. Lysophospholipase L1 (2-acylglycerophosphoglycerol, n-C14:0) (periplasm), EC 3.1.1.5
   H2O + 1-Acyl-sn-glycero-3-phosphoglycerol tetradecanoyl <-> H+ + Glycerophosphoglycerol + Myristic acid  (cytosol_0)
   Genes: fig|287.6636.peg.1791 or fig|287.6636.peg.327

214. Lysophospholipase L1 (2-acylglycerophosphoglycerol, n-C18:1) (periplasm), EC 3.1.1.5
   H2O + 1-Acyl-sn-glycero-3-phosphoglycerol octadec-11-enoyl <-> H+ + Glycerophosphoglycerol + octadecenoate  (cytosol_0)
   Genes: fig|287.6636.peg.1791 or fig|287.6636.peg.327

215. Lysophospholipase L2 (2-acylglycerophosphoglycerol, n-C16:1), EC 3.1.1.5
   H2O + 2-Acyl-sn-glycero-3-phosphoglycerol hexadec-9-enoyl <-> H+ + Glycerophosphoglycerol + hexadecenoate  (cytosol_0)
   Genes: fig|287.6636.peg.327 or fig|287.6636.peg.1791

216. fatty-acid--CoA ligase (hexadecenoate), peroxisomal
   ATP + CoA + hexadecenoate -> PPi + AMP + Hexadecenoyl-CoA  (cytosol_0)
   Genes: fig|287.6636.peg.1792 or fig|287.6636.peg.1793 or fig|287.6636.peg.1147 or fig|287.6636.peg.3749

217. fatty-acid--CoA ligase (octadecenoate)
   ATP + CoA + octadecenoate -> PPi + AMP + Octadecenoyl-CoA  (cytosol_0)
   Genes: fig|287.6636.peg.1792 or fig|287.6636.peg.1793 or fig|287.6636.peg.3749 or fig|287.6636.peg.1147

218. 1-tetradec-7-enoyl-sn-glycerol 3-phosphate O-acyltransferase (n-C14:1), EC 2.3.1.51
   H+ + Tetradecenoyl-ACP + 1-tetradec-7-enoyl-sn-glycerol 3-phosphate -> ACP + 1,2-ditetradec-7-enoyl-sn-glycerol 3-phosphate  (cytosol_0)
   Genes: fig|287.6636.peg.379

219. diacylglycerol kinase (n-C14:1), EC 2.7.1.107
   ATP + 1,2-Diacyl-sn-glycerol ditetradec-7-enoyl <-> ADP + 1,2-ditetradec-7-enoyl-sn-glycerol 3-phosphate  (cytosol_0)
   Genes: fig|287.6636.peg.1495

220. CDP-diacylglycerol synthetase (n-C14:1), EC 2.7.7.41
   CTP + 1,2-ditetradec-7-enoyl-sn-glycerol 3-phosphate <-> PPi + H+ + CDP-1,2-ditetradec-7-enoylglycerol  (cytosol_0)
   Genes: fig|287.6636.peg.1388 or fig|287.6636.peg.2738

221. Phosphatidylserine syntase (n-C14:1), EC 2.7.8.8
   L-Serine + CDP-1,2-ditetradec-7-enoylglycerol -> CMP + 2 H+ + phosphatidylserine ditetradec-7-enoyl  (cytosol_0)
   Genes: fig|287.6636.peg.5467

222. Phosphatidylserine decarboxylase (n-C14:1), EC 4.1.1.65
   2 H+ + phosphatidylserine ditetradec-7-enoyl <-> CO2 + phosphatidylethanolamine ditetradec-7-enoyl  (cytosol_0)
   Genes: fig|287.6636.peg.5743

223. 1-octadecanoyl-sn-glycerol 3-phosphate O-acyltransferase (n-C18:0), EC 2.3.1.51
   2 H+ + Octadecanoyl-ACP + 1-octadecanoyl-sn-glycerol 3-phosphate -> ACP + 1,2-dioctadecanoyl-sn-glycerol 3-phosphate  (cytosol_0)
   Genes: fig|287.6636.peg.379

224. 7-methyl-octanoyl-ACP:malonyl-[acyl-carrier-protein] C-acyltransferase (decarboxylating), EC 2.3.1.0
   Malonyl-acyl-carrierprotein- + 7-methyl-octanoyl-ACP -> CO2 + ACP + 9-methyl-3-oxo-decanoyl-ACP  (cytosol_0)
   Genes: (fig|287.6636.peg.2137 or fig|287.6636.peg.3995) and fig|287.6636.peg.1754

225. 9-methyl-3-oxo-decanoyl-ACP:NADP+ oxidoreductase, EC 1.1.1.0
   H+ + 9-methyl-3-oxo-decanoyl-ACP + NADPH -> 9-methyl-3-hydroxy-decanoyl-ACP + NADP  (cytosol_0)
   Genes: unknown gene

226. 9-methyl-3-hydroxy-decanoyl-ACP hydro-lyase, EC 4.2.1.0
   9-methyl-3-hydroxy-decanoyl-ACP -> H2O + 9-methyl-trans-dec-2-enoyl-ACP  (cytosol_0)
   Genes: unknown gene

227. 9-methyl-trans-dec-2-enoyl-ACP:NAD+ oxidoreductase (A-specific), EC 1.3.1.0
   NADH + H+ + 9-methyl-trans-dec-2-enoyl-ACP -> NAD + 9-methyl-decanoyl-ACP  (cytosol_0)
   Genes: fig|287.6636.peg.3548

228. 9-methyl-decanoyl-ACP:malonyl-[acyl-carrier-protein] C-acyltransferase (decarboxylating), EC 2.3.1.0
   Malonyl-acyl-carrierprotein- + 9-methyl-decanoyl-ACP -> CO2 + ACP + 11-methyl-3-oxo-dodecanoyl-ACP  (cytosol_0)
   Genes: fig|287.6636.peg.1754 and (fig|287.6636.peg.3995 or fig|287.6636.peg.2137)

229. 11-methyl-3-oxo-dodecanoyl-ACP:NADP+ oxidoreductase, EC 1.1.1.0
   NADPH + 11-methyl-3-oxo-dodecanoyl-ACP + H+ -> NADP + 11-methyl-3-hydroxy-dodecanoyl-ACP  (cytosol_0)
   Genes: unknown gene

230. 11-methyl-3-hydroxy-dodecanoyl-ACP hydro-lyase, EC 4.2.1.0
   11-methyl-3-hydroxy-dodecanoyl-ACP -> 11-methyl-trans-dodec-2-enoyl-ACP + H2O  (cytosol_0)
   Genes: unknown gene

231. 11-methyl-trans-dodec-2-enoyl-ACP:NAD+ oxidoreductase (A-specific), EC 1.3.1.0
   NADH + H+ + 11-methyl-trans-dodec-2-enoyl-ACP -> NAD + 11-methyl-dodecanoyl-ACP  (cytosol_0)
   Genes: fig|287.6636.peg.3548

232. 11-methyl-dodecanoyl-ACP:malonyl-[acyl-carrier-protein] C-acyltransferase (decarboxylating), EC 2.3.1.0
   Malonyl-acyl-carrierprotein- + 11-methyl-dodecanoyl-ACP -> CO2 + ACP + 13-methyl-3-oxo-tetra-decanoyl-ACP  (cytosol_0)
   Genes: fig|287.6636.peg.1754 and (fig|287.6636.peg.3995 or fig|287.6636.peg.2137)

233. 13-methyl-3-oxo-tetra-decanoyl-ACP:NADP+ oxidoreductase, EC 1.1.1.0
   13-methyl-3-oxo-tetra-decanoyl-ACP + H+ + NADPH -> NADP + 13-methyl-3-hydroxy-tetra-decanoyl-ACP  (cytosol_0)
   Genes: unknown gene

234. 13-methyl-3-hydroxy-tetra-decanoyl-ACP hydro-lyase, EC 4.2.1.0
   13-methyl-3-hydroxy-tetra-decanoyl-ACP -> H2O + 13-methyl-trans-tetra-dec-2-enoyl-ACP  (cytosol_0)
   Genes: unknown gene

235. 13-methyl-trans-tetra-dec-2-enoyl-ACP:NAD+ oxidoreductase (A-specific), EC 1.3.1.0
   NADH + H+ + 13-methyl-trans-tetra-dec-2-enoyl-ACP -> NAD + 13-methyl-tetra-decanoyl-ACP  (cytosol_0)
   Genes: fig|287.6636.peg.3548

236. 13-methyl-tetra-decanoyl-ACP:malonyl-[acyl-carrier-protein] C-acyltransferase (decarboxylating), EC 2.3.1.0
   Malonyl-acyl-carrierprotein- + 13-methyl-tetra-decanoyl-ACP -> CO2 + ACP + 15-methyl-3-oxo-hexa-decanoyl-ACP  (cytosol_0)
   Genes: fig|287.6636.peg.1754 and (fig|287.6636.peg.2137 or fig|287.6636.peg.3995)

237. 15-methyl-3-oxo-hexa-decanoyl-ACP:NADP+ oxidoreductase, EC 1.1.1.0
   NADPH + 15-methyl-3-oxo-hexa-decanoyl-ACP + H+ -> NADP + 15-methyl-3-hydroxy-hexa-decanoyl-ACP  (cytosol_0)
   Genes: unknown gene

238. 15-methyl-3-hydroxy-hexa-decanoyl-ACP hydro-lyase, EC 4.2.1.0
   15-methyl-3-hydroxy-hexa-decanoyl-ACP -> 15-methyl-trans-hexa-dec-2-enoyl-ACP + H2O  (cytosol_0)
   Genes: unknown gene

239. 15-methyl-trans-hexa-dec-2-enoyl-ACP:NAD+ oxidoreductase (A-specific), EC 1.3.1.0
   NADH + H+ + 15-methyl-trans-hexa-dec-2-enoyl-ACP -> NAD + 15-methyl-hexa-decanoyl-ACP  (cytosol_0)
   Genes: fig|287.6636.peg.3548

240. 6-methyl-octanoyl-ACP:malonyl-[acyl-carrier-protein] C-acyltransferase (decarboxylating), EC 2.3.1.0
   Malonyl-acyl-carrierprotein- + 6-methyl-octanoyl-ACP -> CO2 + ACP + 8-methyl-3-oxo-decanoyl-ACP  (cytosol_0)
   Genes: (fig|287.6636.peg.3995 or fig|287.6636.peg.2137) and fig|287.6636.peg.1754

241. 8-methyl-3-oxo-decanoyl-ACP:NADP+ oxidoreductase, EC 1.1.1.0
   H+ + 8-methyl-3-oxo-decanoyl-ACP + NADPH -> 8-methyl-3-hydroxy-decanoyl-ACP + NADP  (cytosol_0)
   Genes: unknown gene

242. 8-methyl-3-hydroxy-decanoyl-ACP hydro-lyase, EC 4.2.1.0
   8-methyl-3-hydroxy-decanoyl-ACP -> H2O + 8-methyl-trans-dec-2-enoyl-ACP  (cytosol_0)
   Genes: unknown gene

243. 8-methyl-trans-dec-2-enoyl-ACP:NAD+ oxidoreductase (A-specific), EC 1.3.1.0
   NADH + H+ + 8-methyl-trans-dec-2-enoyl-ACP -> NAD + 8-methyl-decanoyl-ACP  (cytosol_0)
   Genes: fig|287.6636.peg.3548

244. 8-methyl-decanoyl-ACP:malonyl-[acyl-carrier-protein] C-acyltransferase (decarboxylating), EC 2.3.1.0
   Malonyl-acyl-carrierprotein- + 8-methyl-decanoyl-ACP -> CO2 + ACP + 10-methyl-3-oxo-dodecanoyl-ACP  (cytosol_0)
   Genes: fig|287.6636.peg.1754 and (fig|287.6636.peg.3995 or fig|287.6636.peg.2137)

245. 10-methyl-3-oxo-dodecanoyl-ACP:NADP+ oxidoreductase, EC 1.1.1.0
   NADPH + 10-methyl-3-oxo-dodecanoyl-ACP + H+ -> 10-methyl-3-hydroxy-dodecanoyl-ACP + NADP  (cytosol_0)
   Genes: unknown gene

246. 10-methyl-3-hydroxy-dodecanoyl-ACP hydro-lyase, EC 4.2.1.0
   10-methyl-3-hydroxy-dodecanoyl-ACP -> 10-methyl-trans-dodec-2-enoyl-ACP + H2O  (cytosol_0)
   Genes: unknown gene

247. 10-methyl-trans-dodec-2-enoyl-ACP:NAD+ oxidoreductase (A-specific), EC 1.3.1.0
   NADH + H+ + 10-methyl-trans-dodec-2-enoyl-ACP -> NAD + 10-methyl-dodecanoyl-ACP  (cytosol_0)
   Genes: fig|287.6636.peg.3548

248. 10-methyl-dodecanoyl-ACP:malonyl-[acyl-carrier-protein] C-acyltransferase (decarboxylating), EC 2.3.1.0
   Malonyl-acyl-carrierprotein- + 10-methyl-dodecanoyl-ACP -> CO2 + ACP + 12-methyl-3-oxo-tetra-decanoyl-ACP  (cytosol_0)
   Genes: (fig|287.6636.peg.3995 or fig|287.6636.peg.2137) and fig|287.6636.peg.1754

249. 12-methyl-3-oxo-tetra-decanoyl-ACP:NADP+ oxidoreductase, EC 1.1.1.0
   H+ + 12-methyl-3-oxo-tetra-decanoyl-ACP + NADPH -> 12-methyl-3-hydroxy-tetra-decanoyl-ACP + NADP  (cytosol_0)
   Genes: unknown gene

250. 12-methyl-3-hydroxy-tetra-decanoyl-ACP hydro-lyase, EC 4.2.1.0
   12-methyl-3-hydroxy-tetra-decanoyl-ACP -> 12-methyl-trans-tetra-dec-2-enoyl-ACP + H2O  (cytosol_0)
   Genes: unknown gene

251. 12-methyl-trans-tetra-dec-2-enoyl-ACP:NAD+ oxidoreductase (A-specific), EC 1.3.1.0
   NADH + H+ + 12-methyl-trans-tetra-dec-2-enoyl-ACP -> NAD + 12-methyl-tetra-decanoyl-ACP  (cytosol_0)
   Genes: fig|287.6636.peg.3548

252. 12-methyl-tetra-decanoyl-ACP:malonyl-[acyl-carrier-protein] C-acyltransferase (decarboxylating), EC 2.3.1.0
   Malonyl-acyl-carrierprotein- + 12-methyl-tetra-decanoyl-ACP -> CO2 + ACP + 14-methyl-3-oxo-hexa-decanoyl-ACP  (cytosol_0)
   Genes: (fig|287.6636.peg.3995 or fig|287.6636.peg.2137) and fig|287.6636.peg.1754

253. 14-methyl-3-oxo-hexa-decanoyl-ACP:NADP+ oxidoreductase, EC 1.1.1.0
   14-methyl-3-oxo-hexa-decanoyl-ACP + H+ + NADPH -> NADP + 14-methyl-3-hydroxy-hexa-decanoyl-ACP  (cytosol_0)
   Genes: unknown gene

254. 14-methyl-3-hydroxy-hexa-decanoyl-ACP hydro-lyase, EC 4.2.1.0
   14-methyl-3-hydroxy-hexa-decanoyl-ACP -> H2O + 14-methyl-trans-hexa-dec-2-enoyl-ACP  (cytosol_0)
   Genes: unknown gene

255. 14-methyl-trans-hexa-dec-2-enoyl-ACP:NAD+ oxidoreductase (A-specific), EC 1.3.1.0
   NADH + H+ + 14-methyl-trans-hexa-dec-2-enoyl-ACP -> NAD + 14-methyl-hexa-decanoyl-ACP  (cytosol_0)
   Genes: fig|287.6636.peg.3548

256. 4-methyl-pentanoyl-ACP:malonyl-[acyl-carrier-protein] C-acyltransferase (decarboxylating), EC 2.3.1.0
   Malonyl-acyl-carrierprotein- + 4-methyl-pentanoyl-ACP -> CO2 + ACP + 6-methyl-3-oxo-heptanoyl-ACP  (cytosol_0)
   Genes: (fig|287.6636.peg.3995 or fig|287.6636.peg.2137) and fig|287.6636.peg.1754

257. 6-methyl-heptanoyl-ACP:malonyl-[acyl-carrier-protein] C-acyltransferase (decarboxylating), EC 2.3.1.0
   Malonyl-acyl-carrierprotein- + 6-methyl-heptanoyl-ACP -> CO2 + ACP + 8-methyl-3-oxo-nonanoyl-ACP  (cytosol_0)
   Genes: (fig|287.6636.peg.3995 or fig|287.6636.peg.2137) and fig|287.6636.peg.1754

258. 12-methyl-tridecanoyl-ACP:malonyl-[acyl-carrier-protein] C-acyltransferase (decarboxylating), EC 2.3.1.0
   Malonyl-acyl-carrierprotein- + 12-methyl-tridecanoyl-ACP -> CO2 + ACP + 14-methyl-3-oxo-pentadecanoyl-ACP  (cytosol_0)
   Genes: fig|287.6636.peg.1754 and (fig|287.6636.peg.2137 or fig|287.6636.peg.3995)

259. 5-methyl-hexanoyl-ACP:malonyl-[acyl-carrier-protein] C-acyltransferase (decarboxylating), EC 2.3.1.0
   Malonyl-acyl-carrierprotein- + 5-methyl-hexanoyl-ACP -> CO2 + ACP + 7-methyl-3-oxo-octanoyl-ACP  (cytosol_0)
   Genes: (fig|287.6636.peg.2137 or fig|287.6636.peg.3995) and fig|287.6636.peg.1754

260. 7-methyl-3-oxo-octanoyl-ACP:NADP+ oxidoreductase, EC 1.1.1.0
   7-methyl-3-oxo-octanoyl-ACP + NADPH + H+ -> NADP + 7-methyl-3-hydroxy-octanoyl-ACP  (cytosol_0)
   Genes: unknown gene

261. 7-methyl-3-hydroxy-octanoyl-ACP hydro-lyase, EC 4.2.1.0
   7-methyl-3-hydroxy-octanoyl-ACP -> H2O + 7-methyl-trans-oct-2-enoyl-ACP  (cytosol_0)
   Genes: unknown gene

262. 7-methyl-trans-oct-2-enoyl-ACP:NAD+ oxidoreductase (A-specific), EC 1.3.1.0
   NADH + H+ + 7-methyl-trans-oct-2-enoyl-ACP -> NAD + 7-methyl-octanoyl-ACP  (cytosol_0)
   Genes: fig|287.6636.peg.3548

263. 4-methyl-hexanoyl-ACP:malonyl-[acyl-carrier-protein] C-acyltransferase (decarboxylating), EC 2.3.1.0
   Malonyl-acyl-carrierprotein- + 4-methyl-hexanoyl-ACP -> CO2 + ACP + 6-methyl-3-oxo-octanoyl-ACP  (cytosol_0)
   Genes: fig|287.6636.peg.1754 and (fig|287.6636.peg.3995 or fig|287.6636.peg.2137)

264. 6-methyl-3-oxo-octanoyl-ACP:NADP+ oxidoreductase, EC 1.1.1.0
   NADPH + H+ + 6-methyl-3-oxo-octanoyl-ACP -> 6-methyl-3-hydroxy-octanoyl-ACP + NADP  (cytosol_0)
   Genes: unknown gene

265. 6-methyl-3-hydroxy-octanoyl-ACP hydro-lyase, EC 4.2.1.0
   6-methyl-3-hydroxy-octanoyl-ACP -> H2O + 6-methyl-trans-oct-2-enoyl-ACP  (cytosol_0)
   Genes: unknown gene

266. 6-methyl-trans-oct-2-enoyl-ACP:NAD+ oxidoreductase (A-specific), EC 1.3.1.0
   NADH + H+ + 6-methyl-trans-oct-2-enoyl-ACP -> NAD + 6-methyl-octanoyl-ACP  (cytosol_0)
   Genes: fig|287.6636.peg.3548

267. 3-Oxooctodecanoyl-ACP:malonyl-[acyl-carrier-protein] C-acyltransferase (decarboxylating), EC 2.3.1.0
   hexadecanoyl-acp + Malonyl-acyl-carrierprotein- -> CO2 + ACP + 3-Oxooctodecanoyl-ACP  (cytosol_0)
   Genes: (fig|287.6636.peg.3995 or fig|287.6636.peg.2137) and fig|287.6636.peg.1754

268. 8-methyl-nonanoyl-ACP:malonyl-[acyl-carrier-protein] C-acyltransferase (decarboxylating), EC 2.3.1.0
   Malonyl-acyl-carrierprotein- + 8-methyl-nonanoyl-ACP -> CO2 + ACP + 10-methyl-3-oxo-undecanoyl-ACP  (cytosol_0)
   Genes: (fig|287.6636.peg.2137 or fig|287.6636.peg.3995) and fig|287.6636.peg.1754

269. 10-methyl-undecanoyl-ACP:malonyl-[acyl-carrier-protein] C-acyltransferase (decarboxylating), EC 2.3.1.0
   Malonyl-acyl-carrierprotein- + 10-methyl-undecanoyl-ACP -> CO2 + ACP + 12-methyl-3-oxo-tridecanoyl-ACP  (cytosol_0)
   Genes: (fig|287.6636.peg.2137 or fig|287.6636.peg.3995) and fig|287.6636.peg.1754

270. Fatty acid biosynthesis n C18 0
   15 H+ + 7 Malonyl-acyl-carrierprotein- + Acetoacetyl-ACP + 16 NADPH -> 8 H2O + Octadecanoyl-ACP + 7 ACP + 16 NADP + 7 CO2  (cytosol_0)
   Genes: unknown gene

271. 5-methyl-3-oxo-hexanoyl-ACP:NADP+ oxidoreductase, EC 1.1.1.0
   H+ + NADPH + 5-methyl-3-oxo-hexanoyl-ACP -> NADP + 5-methyl-3-hydroxy-hexanoyl-ACP  (cytosol_0)
   Genes: unknown gene

272. 5-methyl-3-hydroxy-hexanoyl-ACP hydro-lyase, EC 4.2.1.0
   5-methyl-3-hydroxy-hexanoyl-ACP -> 5-methyl-trans-hex-2-enoyl-ACP + H2O  (cytosol_0)
   Genes: unknown gene

273. 5-methyl-trans-hex-2-enoyl-ACP:NAD+ oxidoreductase (A-specific), EC 1.3.1.0
   NADH + H+ + 5-methyl-trans-hex-2-enoyl-ACP -> NAD + 5-methyl-hexanoyl-ACP  (cytosol_0)
   Genes: fig|287.6636.peg.3548

274. 4-methyl-3-oxo-hexanoyl-ACP:NADP+ oxidoreductase, EC 1.1.1.0
   4-methyl-3-oxo-hexanoyl-ACP + H+ + NADPH -> NADP + 4-methyl-3-hydroxy-hexanoyl-ACP  (cytosol_0)
   Genes: unknown gene